Reactions with no subsystem in Lysinibacillus fusiformis (part 1 of 2)
Subsystem of KBase model GCF_000724775.3, a genome-scale metabolic model of Lysinibacillus fusiformis. It holds 241 reactions and 212 genes.

1. FACOAL160(ISO) (rxn05250_c0), EC 6.2.1.3
   ATP + CoA + fa6 => PPi + AMP + fa6coa  (cytosol)
   Genes: HR49_RS11410 and HR49_RS21565 and HR49_RS21190 and HR49_RS03675 and HR49_RS02940 and HR49_RS04460 and HR49_RS06670

2. isohexadecanoyl-1-acylglycerol-3-phosphate O-acyltransferase (rxn10219_c0), EC 2.3.1.51
   fa6coa + 1-isohexadecanoyl-sn-glycerol 3-phosphate => CoA + H+ + 1,2-diisohexadecanoyl-sn-glycerol 3-phosphate  (cytosol)
   Genes: HR49_RS02235

3. isohexadecanoyl-phosphatidate cytidylyltransferase (rxn10225_c0), EC 2.7.7.41
   CTP + 1,2-diisohexadecanoyl-sn-glycerol 3-phosphate <=> PPi + H+ + CDP-1,2-diisohexadecanoylglycerol  (cytosol)
   Genes: HR49_RS18315

4. isohexadecanoyl-CDPdiacylglycerol-serine O-phosphatidyltransferase (rxn10231_c0), EC 2.7.8.8
   L-Serine + CDP-1,2-diisohexadecanoylglycerol => CMP + 2 H+ + Diisohexadecanoylphosphatidylserine  (cytosol)
   Genes: pssA

5. isohexadecanoyl-phosphatidylserine decarboxylase (rxn10237_c0), EC 4.1.1.65
   2 H+ + Diisohexadecanoylphosphatidylserine <=> CO2 + Diisohexadecanoylphosphatidylethanolamine  (cytosol)
   Genes: HR49_RS07585

6. isohexadecanoyl-CDPdiacylglycerol:sn-glycerol-3-phosphate 3-phosphatidyltransferase (rxn10264_c0), EC 2.7.8.5
   Glycerol-3-phosphate + CDP-1,2-diisohexadecanoylglycerol <=> CMP + Diisohexadecanoylphosphatidylglycerophosphate  (cytosol)
   Genes: pgsA

7. isohexadecanoyl-Diacylglycerol kinase (rxn10258_c0), EC 2.7.1.107
   ATP + 1,2-Diisohexadecanoyl-sn-glycerol <=> ADP + 1,2-diisohexadecanoyl-sn-glycerol 3-phosphate  (cytosol)
   Genes: HR49_RS07950

8. isohexadecanoyl-glycerol-3-phosphate O-acyltransferase (rxn10210_c0), EC 2.3.1.15
   Glycerol-3-phosphate + fa6coa => CoA + 1-isohexadecanoyl-sn-glycerol 3-phosphate  (cytosol)
   Genes: plsX and HR49_RS21830 and plsY

9. 14-methyl-pentadecanoyl-ACP:[acyl-carrier-protein] transferase (rxn05456_c0), EC 2.3.1.0
   CoA + 2 H+ + 14-methyl-pentadecanoyl-ACP <=> fa6coa + ACP  (cytosol)
   Genes: fabD

10. [Acyl-carrier-protein] acetyltransferase (rxn05457_c0)
   CoA + Myristoyl-ACP <=> Myristoyl-CoA + ACP  (cytosol)
   Genes: fabD

11. myristoyl-glycerol-3-phosphate O-acyltransferase (rxn10203_c0), EC 2.3.1.15
   Glycerol-3-phosphate + Myristoyl-CoA => CoA + 1-tetradecanoyl-sn-glycerol 3-phosphate  (cytosol)
   Genes: plsX and HR49_RS21830 and plsY

12. myristoyl-1-acylglycerol-3-phosphate O-acyltransferase (rxn10212_c0), EC 2.3.1.51
   H+ + Myristoyl-CoA + 1-tetradecanoyl-sn-glycerol 3-phosphate => CoA + 1,2-ditetradecanoyl-sn-glycerol 3-phosphate  (cytosol)
   Genes: HR49_RS02235

13. stearyl-ACP:[acyl-carrier-protein] transferase (rxn05459_c0), EC 2.3.1.3
   CoA + H+ + Octodecanoyl-ACP <=> strcoa + ACP  (cytosol)
   Genes: fabD

14. stearoyl-1-acylglycerol-3-phosphate O-acyltransferase (rxn10213_c0), EC 2.3.1.51
   H+ + strcoa + 1-octadecanoyl-sn-glycerol 3-phosphate => CoA + 1,2-dioctadecanoyl-sn-glycerol 3-phosphate  (cytosol)
   Genes: HR49_RS02235

15. 13-methyl-tetra-decanoyl-ACP:[acyl-carrier-protein] transferase (rxn05453_c0), EC 2.3.1.0
   CoA + 2 H+ + 13-methyl-tetra-decanoyl-ACP <=> fa3coa + ACP  (cytosol)
   Genes: fabD

16. isopentadecanoyl-glycerol-3-phosphate O-acyltransferase (rxn10208_c0), EC 2.3.1.15
   Glycerol-3-phosphate + fa3coa => CoA + 1-isopentadecanoyl-sn-glycerol 3-phosphate  (cytosol)
   Genes: plsX and HR49_RS21830 and plsY

17. isopentadecanoyl-1-acylglycerol-3-phosphate O-acyltransferase (rxn10217_c0), EC 2.3.1.51
   fa3coa + 1-isopentadecanoyl-sn-glycerol 3-phosphate => CoA + H+ + 1,2-diisopentadecanoyl-sn-glycerol 3-phosphate  (cytosol)
   Genes: HR49_RS02235

18. isopentadecanoyl-Diacylglycerol kinase (rxn10256_c0), EC 2.7.1.107
   ATP + 1,2-Diisopentadecanoyl-sn-glycerol <=> ADP + 1,2-diisopentadecanoyl-sn-glycerol 3-phosphate  (cytosol)
   Genes: HR49_RS07950

19. isopentadecanoyl-phosphatidate cytidylyltransferase (rxn10223_c0), EC 2.7.7.41
   CTP + 1,2-diisopentadecanoyl-sn-glycerol 3-phosphate <=> PPi + H+ + CDP-1,2-diisopentadecanoylglycerol  (cytosol)
   Genes: HR49_RS18315

20. isopentadecanoyl-CDPdiacylglycerol:sn-glycerol-3-phosphate 3-phosphatidyltransferase (rxn10262_c0), EC 2.7.8.5
   Glycerol-3-phosphate + CDP-1,2-diisopentadecanoylglycerol <=> CMP + Diisopentadecanoylphosphatidylglycerophosphate  (cytosol)
   Genes: pgsA

21. isopentadecanoyl-CDPdiacylglycerol-serine O-phosphatidyltransferase (rxn10229_c0), EC 2.7.8.8
   L-Serine + CDP-1,2-diisopentadecanoylglycerol => CMP + 2 H+ + Diisopentadecanoylphosphatidylserine  (cytosol)
   Genes: pssA

22. isopentadecanoyl-phosphatidylserine decarboxylase (rxn10235_c0), EC 4.1.1.65
   2 H+ + Diisopentadecanoylphosphatidylserine <=> CO2 + Diisopentadecanoylphosphatidylethanolamine  (cytosol)
   Genes: HR49_RS07585

23. 2-methylbutanoyl-CoA:[acyl-carrier-protein] transferase (rxn05358_c0), EC 2.3.1.0
   2-Methylbutyryl-CoA + ACP <=> CoA + H+ + 2-methylbutyryl-ACP  (cytosol)
   Genes: fabD

24. 4-methyl-3-oxo-hexanoyl-ACP:malonyl-[acyl-carrier-protein] C-acyltransferase (decarboxylating) (rxn05359_c0), EC 2.3.1.0
   Malonyl-acyl-carrierprotein- + 2-methylbutyryl-ACP => CO2 + ACP + 4-methyl-3-oxo-hexanoyl-ACP  (cytosol)
   Genes: fabF and HR49_RS11395 and HR49_RS20075 and fabF

25. 2-methylpropionyl-CoA:[acyl-carrier-protein] transferase (rxn05408_c0), EC 2.3.1.0
   Isobutyryl-CoA + ACP <=> CoA + H+ + isobutyryl-ACP  (cytosol)
   Genes: fabD

26. 2-methylpropionyl-ACP:malonyl-[acyl-carrier-protein] C-acyltransferase (decarboxylating) (rxn05409_c0), EC 2.3.1.0
   Malonyl-acyl-carrierprotein- + isobutyryl-ACP => CO2 + ACP + 4-methyl-3-oxo-pentanoyl-ACP  (cytosol)
   Genes: fabF and HR49_RS11395 and HR49_RS20075 and fabF

27. 14-methyl-hexa-decanoyl-ACP:[acyl-carrier-protein] transferase (rxn05452_c0), EC 2.3.1.0
   CoA + 2 H+ + 14-methyl-hexa-decanoyl-ACP <=> fa12coa + ACP  (cytosol)
   Genes: fabD

28. anteisoheptadecanoyl-1-acylglycerol-3-phosphate O-acyltransferase (rxn10215_c0), EC 2.3.1.51
   fa12coa + 1-anteisoheptadecanoyl-sn-glycerol 3-phosphate => CoA + H+ + 1,2-dianteisoheptadecanoyl-sn-glycerol 3-phosphate  (cytosol)
   Genes: HR49_RS02235

29. anteisoheptadecanoyl-Diacylglycerol kinase (rxn10254_c0), EC 2.7.1.107
   ATP + 1,2-Dianteisoheptadecanoyl-sn-glycerol <=> ADP + 1,2-dianteisoheptadecanoyl-sn-glycerol 3-phosphate  (cytosol)
   Genes: HR49_RS07950

30. anteisoheptadecanoyl-phosphatidate cytidylyltransferase (rxn10221_c0), EC 2.7.7.41
   CTP + 1,2-dianteisoheptadecanoyl-sn-glycerol 3-phosphate <=> PPi + H+ + CDP-1,2-dianteisoheptadecanoylglycerol  (cytosol)
   Genes: HR49_RS18315

31. anteisoheptadecanoyl-CDPdiacylglycerol-serine O-phosphatidyltransferase (rxn10227_c0), EC 2.7.8.8
   L-Serine + CDP-1,2-dianteisoheptadecanoylglycerol => CMP + 2 H+ + Dianteisoheptadecanoylphosphatidylserine  (cytosol)
   Genes: pssA

32. anteisoheptadecanoyl-phosphatidylserine decarboxylase (rxn10233_c0), EC 4.1.1.65
   2 H+ + Dianteisoheptadecanoylphosphatidylserine <=> CO2 + Dianteisoheptadecanoylphosphatidylethanolamine  (cytosol)
   Genes: HR49_RS07585

33. GramPositiveBiomass auto biomass (bio1_biomass)
   41.2914 ATP + 0.00793966 NAD + 0.00793966 NADP + 0.00793966 CoA + 0.00793966 FAD + 0.00793966 Pyridoxal phosphate + 0.00793966 S-Adenosyl-L-methionine + 0.261005 L-Glutamate + 0.00793966 Heme + 0.00793966 Mn2+ + 0.409331 Glycine + 0.00793966 Zn2+ + 0.267561 L-Alanine + 0.0424026 GTP + 0.323695 L-Lysine + 0.148326 L-Aspartate + 0.00793966 GSH + 0.00793966 Sulfate + 0.193398 L-Arginine + 0.0261242 CTP + 0.261005 L-Glutamine + 0.216753 L-Serine + 0.00793966 TPP + 0.00793966 Cu2+ + 0.113498 L-Methionine + 0.0282247 UTP + 0.00793966 Ca2+ + 0.0544956 L-Tryptophan + 0.176189 L-Phenylalanine + 41.257 H+ + 0.11104 L-Tyrosine + 0.056954 L-Cysteine + 0.00793966 Tetrahydrofolate + 0.00793966 Cl- + 0.34746 L-Leucine + 0.0167711 dATP + 0.00793966 Putrescine + 0.0819482 L-Histidine + 0.161028 L-Proline + 0.148326 L-Asparagine + 0.00793966 Co2+ + 0.307716 L-Valine + 0.186842 L-Threonine + 0.00793966 Calomide + 0.00793966 10-Formyltetrahydrofolate + 0.00793966 K+ + 0.00793966 Riboflavin + 0.0101057 dGTP + 0.00793966 Mg + 0.00793966 Spermidine + 0.270429 L-Isoleucine + 0.00793966 5-Methyltetrahydrofolate + 0.0101057 dCTP + 0.0167711 TTP + 0.00793966 Siroheme + 0.00180606 Bactoprenyl diphosphate + 0.00793966 Fe2+ + 0.00793966 fe3 + 0.00180606 tcam + 0.00793966 ACP + 0.00793966 2-Demethylmenaquinone 8 + 0.00793966 Menaquinone 8 + 0.00858713 phosphatidylethanolamine dioctadecanoyl + 0.00858713 Phosphatidylglycerol dioctadecanoyl + 0.00793966 Ubiquinone-8 + 0.00180606 Peptidoglycan polymer (n subunits) + 0.00180606 glycerol teichoic acid (n=45), linked, unsubstituted + 0.00180606 glycerol teichoic acid (n=45), linked, D-ala substituted + 0.00180606 glycerol teichoic acid (n=45), linked, glucose substituted + 0.00858713 Diisoheptadecanoylphosphatidylethanolamine + 0.00858713 Dianteisoheptadecanoylphosphatidylethanolamine + 0.00858713 Diisoheptadecanoylphosphatidylglycerol + 0.00858713 Dianteisoheptadecanoylphosphatidylglycerol + 0.00180606 Stearoyllipoteichoic acid (n=24), linked, unsubstituted + 0.00180606 Isoheptadecanoyllipoteichoic acid (n=24), linked, unsubstituted + 0.00180606 Anteisoheptadecanoyllipoteichoic acid (n=24), linked, unsubstituted + 0.00180606 Stearoyllipoteichoic acid (n=24), linked, glucose substituted + 0.00180606 Isoheptadecanoyllipoteichoic acid (n=24), linked, glucose substituted + 0.00180606 Anteisoheptadecanoyllipoteichoic acid (n=24), linked, glucose substituted + 0.00180606 Stearoyllipoteichoic acid (n=24), linked, N-acetyl-D-glucosamine + 0.00180606 Isoheptadecanoyllipoteichoic acid (n=24), linked, N-acetyl-D-glucosamine + 0.00180606 Anteisoheptadecanoyllipoteichoic acid (n=24), linked, N-acetyl-D-glucosamine + 0.00180606 Stearoyllipoteichoic acid (n=24), linked, D-alanine substituted + 0.00180606 Isoheptadecanoyllipoteichoic acid (n=24), linked, D-alanine substituted + 0.00180606 Anteisoheptadecanoyllipoteichoic acid (n=24), linked, D-alanine substituted + 0.00858713 Stearoylcardiolipin (B. subtilis) + 0.00858713 Isoheptadecanoylcardiolipin (B. subtilis) + 0.00858713 Anteisoheptadecanoylcardiolipin (B. subtilis) + Protein biosynthesis + DNA replication + RNA transcription => 45.354 H2O + 41.257 ADP + 41.2491 Phosphate + 0.1849 PPi + 0.00793966 Dimethylbenzimidazole + 0.00793966 Cobinamide + Biomass + 0.00793966 apo-ACP + 0.00722423 Peptidoglycan polymer (n-1 subunits)  (cytosol)

34. Peptidoglycan subunit synthesis (rxn10199_c0)
   Undecaprenyl-diphospho-N-acetylmuramoyl--N-acetylglucosamine-L-ala-D-glu-meso-2-6-diaminopimeloyl-D-ala-D-ala + Peptidoglycan polymer (n-1 subunits) <=> Bactoprenyl diphosphate + Peptidoglycan polymer (n subunits)  (cytosol)
   Genes: HR49_RS06195 and HR49_RS21225 and HR49_RS05375 and HR49_RS16040

35. Teichoic acid (glucose substituted) export (rxn10195_c0), EC 3.6.3.40
   Prenol-45n teichoic acid-glucose substituted + Peptidoglycan polymer (n-1 subunits) => H+ + Undecaprenylphosphate + glycerol teichoic acid (n=45), linked, glucose substituted  (cytosol)

36. Teichoic acid (D-alanine substituted) export (rxn10196_c0), EC 3.6.3.40
   Prenol-45n teichoic acid-alanine substituted + Peptidoglycan polymer (n-1 subunits) => H+ + Undecaprenylphosphate + glycerol teichoic acid (n=45), linked, D-ala substituted  (cytosol)

37. Teichoic acid (unsubstituted) export (rxn10194_c0), EC 3.6.3.40
   Prenol-45n teichoic acid + Peptidoglycan polymer (n-1 subunits) => H+ + Undecaprenylphosphate + glycerol teichoic acid (n=45), linked, unsubstituted  (cytosol)

38. anteisoheptadecanoyl-CDPdiacylglycerol:sn-glycerol-3-phosphate 3-phosphatidyltransferase (rxn10260_c0), EC 2.7.8.5
   Glycerol-3-phosphate + CDP-1,2-dianteisoheptadecanoylglycerol <=> CMP + Dianteisoheptadecanoylphosphatidylglycerophosphate  (cytosol)
   Genes: pgsA

39. anteisoheptadecanoyl-Phosphatidylglycerophosphate phosphohydrolase (rxn10266_c0), EC 3.1.3.27
   H2O + Dianteisoheptadecanoylphosphatidylglycerophosphate => Phosphate + H+ + Dianteisoheptadecanoylphosphatidylglycerol  (cytosol)

40. anteisoheptadecanoyl-cardiolipin synthase (rxn10338_c0)
   2 Dianteisoheptadecanoylphosphatidylglycerol <=> Glycerol + Anteisoheptadecanoylcardiolipin (B. subtilis)  (cytosol)
   Genes: cls

41. stearoyl-cardiolipin synthase (rxn10336_c0)
   2 Phosphatidylglycerol dioctadecanoyl <=> Glycerol + Stearoylcardiolipin (B. subtilis)  (cytosol)
   Genes: cls

42. isoheptadecanoyl-cardiolipin synthase (rxn10337_c0)
   2 Diisoheptadecanoylphosphatidylglycerol <=> Glycerol + Isoheptadecanoylcardiolipin (B. subtilis)  (cytosol)
   Genes: cls

43. myristoyl-cardiolipin synthase (rxn10335_c0)
   2 Phosphatidylglycerol ditetradecanoyl <=> Glycerol + Myristoylcardiolipin (B. subtilis)  (cytosol)
   Genes: cls

44. isohexadecanoyl-cardiolipin synthase (rxn10342_c0)
   2 Diisohexadecanoylphosphatidylglycerol <=> Glycerol + Isohexadecanoylcardiolipin (B. subtilis)  (cytosol)
   Genes: cls

45. isopentadecanoyl-cardiolipin synthase (rxn10340_c0)
   2 Diisopentadecanoylphosphatidylglycerol <=> Glycerol + Isopentadecanoylcardiolipin (B. subtilis)  (cytosol)
   Genes: cls

46. palmitoyl-cardiolipin synthase (rxn10334_c0)
   2 Phosphatidylglycerol dihexadecanoyl <=> Glycerol + Palmitoylcardiolipin (B. subtilis)  (cytosol)
   Genes: cls

47. isotetradecanoyl-cardiolipin synthase (rxn10339_c0)
   2 Diisotetradecanoylphosphatidylglycerol <=> Glycerol + Isotetradecanoylcardiolipin (B. subtilis)  (cytosol)
   Genes: cls

48. anteisopentadecanoyl-cardiolipin synthase (rxn10341_c0)
   2 Dianteisopentadecanoylphosphatidylglycerol <=> Glycerol + Anteisopentadecanoylcardiolipin (B. subtilis)  (cytosol)
   Genes: cls

49. anteisoheptadecanoyl-glycerol-3-phosphate O-acyltransferase (rxn10206_c0), EC 2.3.1.15
   Glycerol-3-phosphate + fa12coa => CoA + 1-anteisoheptadecanoyl-sn-glycerol 3-phosphate  (cytosol)
   Genes: plsX and HR49_RS21830 and plsY

50. 12-methyl-tetra-decanoyl-ACP:[acyl-carrier-protein] transferase (rxn05451_c0), EC 2.3.1.0
   CoA + 2 H+ + 12-methyl-tetra-decanoyl-ACP <=> fa4coa + ACP  (cytosol)
   Genes: fabD

51. anteisopentadecanoyl-glycerol-3-phosphate O-acyltransferase (rxn10209_c0), EC 2.3.1.15
   Glycerol-3-phosphate + fa4coa => CoA + 1-anteisopentadecanoyl-sn-glycerol 3-phosphate  (cytosol)
   Genes: plsX and HR49_RS21830 and plsY

52. anteisopentadecanoyl-1-acylglycerol-3-phosphate O-acyltransferase (rxn10218_c0), EC 2.3.1.51
   fa4coa + 1-anteisopentadecanoyl-sn-glycerol 3-phosphate => CoA + H+ + 1,2-dianteisopentadecanoyl-sn-glycerol 3-phosphate  (cytosol)
   Genes: HR49_RS02235

53. anteisopentadecanoyl-phosphatidate cytidylyltransferase (rxn10224_c0), EC 2.7.7.41
   CTP + 1,2-dianteisopentadecanoyl-sn-glycerol 3-phosphate <=> PPi + H+ + CDP-1,2-dianteisopentadecanoylglycerol  (cytosol)
   Genes: HR49_RS18315

54. anteisopentadecanoyl-CDPdiacylglycerol-serine O-phosphatidyltransferase (rxn10230_c0), EC 2.7.8.8
   L-Serine + CDP-1,2-dianteisopentadecanoylglycerol => CMP + 2 H+ + Dianteisopentadecanoylphosphatidylserine  (cytosol)
   Genes: pssA

55. anteisopentadecanoyl-phosphatidylserine decarboxylase (rxn10236_c0), EC 4.1.1.65
   2 H+ + Dianteisopentadecanoylphosphatidylserine <=> CO2 + Dianteisopentadecanoylphosphatidylethanolamine  (cytosol)
   Genes: HR49_RS07585

56. anteisopentadecanoyl-CDPdiacylglycerol:sn-glycerol-3-phosphate 3-phosphatidyltransferase (rxn10263_c0), EC 2.7.8.5
   Glycerol-3-phosphate + CDP-1,2-dianteisopentadecanoylglycerol <=> CMP + Dianteisopentadecanoylphosphatidylglycerophosphate  (cytosol)
   Genes: pgsA

57. anteisopentadecanoyl-Diacylglycerol kinase (rxn10257_c0), EC 2.7.1.107
   ATP + 1,2-Dianteisopentadecanoyl-sn-glycerol <=> ADP + 1,2-dianteisopentadecanoyl-sn-glycerol 3-phosphate  (cytosol)
   Genes: HR49_RS07950

58. 12-methyl-tridecanoyl-ACP:[acyl-carrier-protein] transferase (rxn05455_c0), EC 2.3.1.0
   CoA + 2 H+ + 12-methyl-tridecanoyl-ACP <=> fa1coa + ACP  (cytosol)
   Genes: fabD

59. isotetradecanoyl-1-acylglycerol-3-phosphate O-acyltransferase (rxn10216_c0), EC 2.3.1.51
   fa1coa + 1-isotetradecanoyl-sn-glycerol 3-phosphate => CoA + H+ + 1,2-diisotetradecanoyl-sn-glycerol 3-phosphate  (cytosol)
   Genes: HR49_RS02235

60. isotetradecanoyl-phosphatidate cytidylyltransferase (rxn10222_c0), EC 2.7.7.41
   CTP + 1,2-diisotetradecanoyl-sn-glycerol 3-phosphate <=> PPi + H+ + CDP-1,2-diisotetradecanoylglycerol  (cytosol)
   Genes: HR49_RS18315

61. isotetradecanoyl-CDPdiacylglycerol-serine O-phosphatidyltransferase (rxn10228_c0), EC 2.7.8.8
   L-Serine + CDP-1,2-diisotetradecanoylglycerol => CMP + 2 H+ + Diisotetradecanoylphosphatidylserine  (cytosol)
   Genes: pssA

62. isotetradecanoyl-phosphatidylserine decarboxylase (rxn10234_c0), EC 4.1.1.65
   2 H+ + Diisotetradecanoylphosphatidylserine <=> CO2 + Diisotetradecanoylphosphatidylethanolamine  (cytosol)
   Genes: HR49_RS07585

63. isotetradecanoyl-CDPdiacylglycerol:sn-glycerol-3-phosphate 3-phosphatidyltransferase (rxn10261_c0), EC 2.7.8.5
   Glycerol-3-phosphate + CDP-1,2-diisotetradecanoylglycerol <=> CMP + Diisotetradecanoylphosphatidylglycerophosphate  (cytosol)
   Genes: pgsA

64. isotetradecanoyl-Diacylglycerol kinase (rxn10255_c0), EC 2.7.1.107
   ATP + 1,2-Diisotetradecanoyl-sn-glycerol <=> ADP + 1,2-diisotetradecanoyl-sn-glycerol 3-phosphate  (cytosol)
   Genes: HR49_RS07950

65. isotetradecanoyl-glycerol-3-phosphate O-acyltransferase (rxn10207_c0), EC 2.3.1.15
   Glycerol-3-phosphate + fa1coa => CoA + 1-isotetradecanoyl-sn-glycerol 3-phosphate  (cytosol)
   Genes: plsX and HR49_RS21830 and plsY

66. 15-methyl-hexa-decanoyl-ACP:[acyl-carrier-protein] transferase (rxn05454_c0), EC 2.3.1.0
   CoA + 2 H+ + 15-methyl-hexa-decanoyl-ACP <=> fa11coa + ACP  (cytosol)
   Genes: fabD

67. isoheptadecanoyl-glycerol-3-phosphate O-acyltransferase (rxn10205_c0), EC 2.3.1.15
   Glycerol-3-phosphate + fa11coa => CoA + 1-isoheptadecanoyl-sn-glycerol 3-phosphate  (cytosol)
   Genes: plsX and HR49_RS21830 and plsY

68. isoheptadecanoyl-1-acylglycerol-3-phosphate O-acyltransferase (rxn10214_c0), EC 2.3.1.51
   fa11coa + 1-isoheptadecanoyl-sn-glycerol 3-phosphate => CoA + H+ + 1,2-diisoheptadecanoyl-sn-glycerol 3-phosphate  (cytosol)
   Genes: HR49_RS02235

69. isoheptadecanoyl-Diacylglycerol kinase (rxn10253_c0), EC 2.7.1.107
   ATP + 1,2-Diisoheptadecanoyl-sn-glycerol <=> ADP + 1,2-diisoheptadecanoyl-sn-glycerol 3-phosphate  (cytosol)
   Genes: HR49_RS07950

70. isoheptadecanoyl-phosphatidate cytidylyltransferase (rxn10220_c0), EC 2.7.7.41
   CTP + 1,2-diisoheptadecanoyl-sn-glycerol 3-phosphate <=> PPi + H+ + CDP-1,2-diisoheptadecanoylglycerol  (cytosol)
   Genes: HR49_RS18315

71. isoheptadecanoyl-CDPdiacylglycerol-serine O-phosphatidyltransferase (rxn10226_c0), EC 2.7.8.8
   L-Serine + CDP-1,2-diisoheptadecanoylglycerol => CMP + 2 H+ + Diisoheptadecanoylphosphatidylserine  (cytosol)
   Genes: pssA

72. isoheptadecanoyl-phosphatidylserine decarboxylase (rxn10232_c0), EC 4.1.1.65
   2 H+ + Diisoheptadecanoylphosphatidylserine <=> CO2 + Diisoheptadecanoylphosphatidylethanolamine  (cytosol)
   Genes: HR49_RS07585

73. isoheptadecanoyl-CDPdiacylglycerol:sn-glycerol-3-phosphate 3-phosphatidyltransferase (rxn10259_c0), EC 2.7.8.5
   Glycerol-3-phosphate + CDP-1,2-diisoheptadecanoylglycerol <=> CMP + Diisoheptadecanoylphosphatidylglycerophosphate  (cytosol)
   Genes: pgsA

74. isoheptadecanoyl-Phosphatidylglycerophosphate phosphohydrolase (rxn10265_c0), EC 3.1.3.27
   H2O + Diisoheptadecanoylphosphatidylglycerophosphate => Phosphate + H+ + Diisoheptadecanoylphosphatidylglycerol  (cytosol)

75. 3-methylbutanoyl-CoA:[acyl-carrier-protein] transferase (rxn05383_c0), EC 2.3.1.0
   Isovaleryl-CoA + ACP <=> CoA + H+ + isovaleryl-ACP  (cytosol)
   Genes: fabD

76. 3-methylbutanoyl-ACP:malonyl-[acyl-carrier-protein] C-acyltransferase (decarboxylating) (rxn05384_c0), EC 2.3.1.0
   Malonyl-acyl-carrierprotein- + isovaleryl-ACP => CO2 + ACP + 5-methyl-3-oxo-hexanoyl-ACP  (cytosol)
   Genes: fabF and HR49_RS11395 and HR49_RS20075 and fabF

77. 5-methyl-3-oxo-hexanoyl-ACP:NADP+ oxidoreductase (rxn05385_c0), EC 1.1.1.0
   NADPH + H+ + 5-methyl-3-oxo-hexanoyl-ACP <=> NADP + 5-methyl-3-hydroxy-hexanoyl-ACP  (cytosol)
   Genes: HR49_RS03565 and HR49_RS04085 and fabG and HR49_RS17080 and HR49_RS15365 and fabG and HR49_RS09965 and HR49_RS11870 and HR49_RS19360

78. 5-methyl-3-hydroxy-hexanoyl-ACP hydro-lyase (rxn05386_c0), EC 4.2.1.0
   5-methyl-3-hydroxy-hexanoyl-ACP => H2O + 5-methyl-trans-hex-2-enoyl-ACP  (cytosol)

79. 5-methyl-trans-hex-2-enoyl-ACP:NAD+ oxidoreductase (A-specific) (rxn05439_c0), EC 1.3.1.0
   NADH + H+ + 5-methyl-trans-hex-2-enoyl-ACP => NAD + 5-methyl-hexanoyl-ACP  (cytosol)
   Genes: HR49_RS16745

80. 5-methyl-hexanoyl-ACP:malonyl-[acyl-carrier-protein] C-acyltransferase (decarboxylating) (rxn05388_c0), EC 2.3.1.0
   Malonyl-acyl-carrierprotein- + 5-methyl-hexanoyl-ACP => CO2 + ACP + 7-methyl-3-oxo-octanoyl-ACP  (cytosol)
   Genes: fabF and HR49_RS11395 and HR49_RS20075 and fabF

81. 7-methyl-3-oxo-octanoyl-ACP:NADP+ oxidoreductase (rxn05389_c0), EC 1.1.1.0
   NADPH + H+ + 7-methyl-3-oxo-octanoyl-ACP <=> NADP + 7-methyl-3-hydroxy-octanoyl-ACP  (cytosol)
   Genes: HR49_RS03565 and HR49_RS04085 and fabG and HR49_RS17080 and HR49_RS15365 and fabG and HR49_RS09965 and HR49_RS11870 and HR49_RS19360

82. 7-methyl-3-hydroxy-octanoyl-ACP hydro-lyase (rxn05390_c0), EC 4.2.1.0
   7-methyl-3-hydroxy-octanoyl-ACP => H2O + 7-methyl-trans-oct-2-enoyl-ACP  (cytosol)

83. 7-methyl-trans-oct-2-enoyl-ACP:NAD+ oxidoreductase (A-specific) (rxn05440_c0), EC 1.3.1.0
   NADH + H+ + 7-methyl-trans-oct-2-enoyl-ACP => NAD + 7-methyl-octanoyl-ACP  (cytosol)
   Genes: HR49_RS16745

84. 7-methyl-octanoyl-ACP:malonyl-[acyl-carrier-protein] C-acyltransferase (decarboxylating) (rxn05392_c0), EC 2.3.1.0
   Malonyl-acyl-carrierprotein- + 7-methyl-octanoyl-ACP => CO2 + ACP + 9-methyl-3-oxo-decanoyl-ACP  (cytosol)
   Genes: fabF and HR49_RS11395 and HR49_RS20075 and fabF

85. 9-methyl-3-oxo-decanoyl-ACP:NADP+ oxidoreductase (rxn05393_c0), EC 1.1.1.0
   NADPH + H+ + 9-methyl-3-oxo-decanoyl-ACP <=> NADP + 9-methyl-3-hydroxy-decanoyl-ACP  (cytosol)
   Genes: HR49_RS03565 and HR49_RS04085 and fabG and HR49_RS17080 and HR49_RS15365 and HR49_RS09965 and fabG and HR49_RS11870 and HR49_RS19360

86. 9-methyl-3-hydroxy-decanoyl-ACP hydro-lyase (rxn05394_c0), EC 4.2.1.0
   9-methyl-3-hydroxy-decanoyl-ACP => H2O + 9-methyl-trans-dec-2-enoyl-ACP  (cytosol)

87. 9-methyl-trans-dec-2-enoyl-ACP:NAD+ oxidoreductase (A-specific) (rxn05441_c0), EC 1.3.1.0
   NADH + H+ + 9-methyl-trans-dec-2-enoyl-ACP => NAD + 9-methyl-decanoyl-ACP  (cytosol)
   Genes: HR49_RS16745

88. 9-methyl-decanoyl-ACP:malonyl-[acyl-carrier-protein] C-acyltransferase (decarboxylating) (rxn05396_c0), EC 2.3.1.0
   Malonyl-acyl-carrierprotein- + 9-methyl-decanoyl-ACP => CO2 + ACP + 11-methyl-3-oxo-dodecanoyl-ACP  (cytosol)
   Genes: fabF and HR49_RS11395 and HR49_RS20075 and fabF

89. 11-methyl-3-oxo-dodecanoyl-ACP:NADP+ oxidoreductase (rxn05397_c0), EC 1.1.1.0
   NADPH + H+ + 11-methyl-3-oxo-dodecanoyl-ACP <=> NADP + 11-methyl-3-hydroxy-dodecanoyl-ACP  (cytosol)
   Genes: HR49_RS03565 and HR49_RS04085 and fabG and HR49_RS17080 and HR49_RS15365 and HR49_RS09965 and fabG and HR49_RS11870 and HR49_RS19360

90. 11-methyl-3-hydroxy-dodecanoyl-ACP hydro-lyase (rxn05398_c0), EC 4.2.1.0
   11-methyl-3-hydroxy-dodecanoyl-ACP => H2O + 11-methyl-trans-dodec-2-enoyl-ACP  (cytosol)

91. 11-methyl-trans-dodec-2-enoyl-ACP:NAD+ oxidoreductase (A-specific) (rxn05442_c0), EC 1.3.1.0
   NADH + H+ + 11-methyl-trans-dodec-2-enoyl-ACP => NAD + 11-methyl-dodecanoyl-ACP  (cytosol)
   Genes: HR49_RS16745

92. 11-methyl-dodecanoyl-ACP:malonyl-[acyl-carrier-protein] C-acyltransferase (decarboxylating) (rxn05400_c0), EC 2.3.1.0
   Malonyl-acyl-carrierprotein- + 11-methyl-dodecanoyl-ACP => CO2 + ACP + 13-methyl-3-oxo-tetra-decanoyl-ACP  (cytosol)
   Genes: fabF and HR49_RS11395 and HR49_RS20075 and fabF

93. 13-methyl-3-oxo-tetra-decanoyl-ACP:NADP+ oxidoreductase (rxn05401_c0), EC 1.1.1.0
   NADPH + H+ + 13-methyl-3-oxo-tetra-decanoyl-ACP <=> NADP + 13-methyl-3-hydroxy-tetra-decanoyl-ACP  (cytosol)
   Genes: HR49_RS03565 and HR49_RS04085 and fabG and HR49_RS17080 and HR49_RS15365 and fabG and HR49_RS09965 and HR49_RS11870 and HR49_RS19360

94. 13-methyl-3-hydroxy-tetra-decanoyl-ACP hydro-lyase (rxn05402_c0), EC 4.2.1.0
   13-methyl-3-hydroxy-tetra-decanoyl-ACP => H2O + 13-methyl-trans-tetra-dec-2-enoyl-ACP  (cytosol)

95. 13-methyl-trans-tetra-dec-2-enoyl-ACP:NAD+ oxidoreductase (A-specific) (rxn05443_c0), EC 1.3.1.0
   NADH + H+ + 13-methyl-trans-tetra-dec-2-enoyl-ACP => NAD + 13-methyl-tetra-decanoyl-ACP  (cytosol)
   Genes: HR49_RS16745

96. 13-methyl-tetra-decanoyl-ACP:malonyl-[acyl-carrier-protein] C-acyltransferase (decarboxylating) (rxn05404_c0), EC 2.3.1.0
   Malonyl-acyl-carrierprotein- + 13-methyl-tetra-decanoyl-ACP => CO2 + ACP + 15-methyl-3-oxo-hexa-decanoyl-ACP  (cytosol)
   Genes: fabF and HR49_RS11395 and HR49_RS20075 and fabF

97. 15-methyl-3-oxo-hexa-decanoyl-ACP:NADP+ oxidoreductase (rxn05405_c0), EC 1.1.1.0
   NADPH + H+ + 15-methyl-3-oxo-hexa-decanoyl-ACP <=> NADP + 15-methyl-3-hydroxy-hexa-decanoyl-ACP  (cytosol)
   Genes: HR49_RS03565 and HR49_RS04085 and fabG and HR49_RS17080 and HR49_RS15365 and HR49_RS09965 and fabG and HR49_RS11870 and HR49_RS19360

98. 15-methyl-3-hydroxy-hexa-decanoyl-ACP hydro-lyase (rxn05406_c0), EC 4.2.1.0
   15-methyl-3-hydroxy-hexa-decanoyl-ACP => H2O + 15-methyl-trans-hexa-dec-2-enoyl-ACP  (cytosol)

99. 15-methyl-trans-hexa-dec-2-enoyl-ACP:NAD+ oxidoreductase (A-specific) (rxn05444_c0), EC 1.3.1.0
   NADH + H+ + 15-methyl-trans-hexa-dec-2-enoyl-ACP => NAD + 15-methyl-hexa-decanoyl-ACP  (cytosol)
   Genes: HR49_RS16745

100. 4-methyl-3-oxo-pentanoyl-ACP:NADP+ oxidoreductase (rxn05410_c0), EC 1.1.1.0
   NADPH + H+ + 4-methyl-3-oxo-pentanoyl-ACP <=> NADP + 4-methyl-3-hydroxy-pentanoyl-ACP  (cytosol)
   Genes: HR49_RS03565 and HR49_RS04085 and fabG and HR49_RS17080 and HR49_RS15365 and HR49_RS09965 and fabG and HR49_RS11870 and HR49_RS19360

101. 4-methyl-3-oxo-hexanoyl-ACP:NADP+ oxidoreductase (rxn05360_c0), EC 1.1.1.0
   NADPH + H+ + 4-methyl-3-oxo-hexanoyl-ACP <=> NADP + 4-methyl-3-hydroxy-hexanoyl-ACP  (cytosol)
   Genes: HR49_RS03565 and HR49_RS04085 and fabG and HR49_RS17080 and HR49_RS15365 and HR49_RS09965 and fabG and HR49_RS11870 and HR49_RS19360

102. 4-methyl-3-hydroxy-hexanoyl-ACP hydro-lyase (rxn05361_c0), EC 4.2.1.0
   4-methyl-3-hydroxy-hexanoyl-ACP => H2O + 4-methyl-trans-hex-2-enoyl-ACP  (cytosol)

103. 4-methyl-trans-hex-2-enoyl-ACP:NAD+ oxidoreductase (A-specific) (rxn05433_c0), EC 1.3.1.0
   NADH + H+ + 4-methyl-trans-hex-2-enoyl-ACP => NAD + 4-methyl-hexanoyl-ACP  (cytosol)
   Genes: HR49_RS16745

104. 4-methyl-hexanoyl-ACP:malonyl-[acyl-carrier-protein] C-acyltransferase (decarboxylating) (rxn05363_c0), EC 2.3.1.0
   Malonyl-acyl-carrierprotein- + 4-methyl-hexanoyl-ACP => CO2 + ACP + 6-methyl-3-oxo-octanoyl-ACP  (cytosol)
   Genes: fabF and HR49_RS11395 and HR49_RS20075 and fabF

105. 6-methyl-3-oxo-octanoyl-ACP:NADP+ oxidoreductase (rxn05364_c0), EC 1.1.1.0
   NADPH + H+ + 6-methyl-3-oxo-octanoyl-ACP <=> NADP + 6-methyl-3-hydroxy-octanoyl-ACP  (cytosol)
   Genes: HR49_RS03565 and HR49_RS04085 and fabG and HR49_RS17080 and HR49_RS15365 and fabG and HR49_RS09965 and HR49_RS11870 and HR49_RS19360

106. 6-methyl-3-hydroxy-octanoyl-ACP hydro-lyase (rxn05365_c0), EC 4.2.1.0
   6-methyl-3-hydroxy-octanoyl-ACP => H2O + 6-methyl-trans-oct-2-enoyl-ACP  (cytosol)

107. 6-methyl-trans-oct-2-enoyl-ACP:NAD+ oxidoreductase (A-specific) (rxn05434_c0), EC 1.3.1.0
   NADH + H+ + 6-methyl-trans-oct-2-enoyl-ACP => NAD + 6-methyl-octanoyl-ACP  (cytosol)
   Genes: HR49_RS16745

108. 6-methyl-octanoyl-ACP:malonyl-[acyl-carrier-protein] C-acyltransferase (decarboxylating) (rxn05367_c0), EC 2.3.1.0
   Malonyl-acyl-carrierprotein- + 6-methyl-octanoyl-ACP => CO2 + ACP + 8-methyl-3-oxo-decanoyl-ACP  (cytosol)
   Genes: fabF and HR49_RS11395 and HR49_RS20075 and fabF

109. 8-methyl-3-oxo-decanoyl-ACP:NADP+ oxidoreductase (rxn05368_c0), EC 1.1.1.0
   NADPH + H+ + 8-methyl-3-oxo-decanoyl-ACP <=> NADP + 8-methyl-3-hydroxy-decanoyl-ACP  (cytosol)
   Genes: HR49_RS03565 and HR49_RS04085 and fabG and HR49_RS17080 and HR49_RS15365 and HR49_RS09965 and fabG and HR49_RS11870 and HR49_RS19360

110. 8-methyl-3-hydroxy-decanoyl-ACP hydro-lyase (rxn05369_c0), EC 4.2.1.0
   8-methyl-3-hydroxy-decanoyl-ACP => H2O + 8-methyl-trans-dec-2-enoyl-ACP  (cytosol)

111. 8-methyl-trans-dec-2-enoyl-ACP:NAD+ oxidoreductase (A-specific) (rxn05435_c0), EC 1.3.1.0
   NADH + H+ + 8-methyl-trans-dec-2-enoyl-ACP => NAD + 8-methyl-decanoyl-ACP  (cytosol)
   Genes: HR49_RS16745

112. 8-methyl-decanoyl-ACP:malonyl-[acyl-carrier-protein] C-acyltransferase (decarboxylating) (rxn05371_c0), EC 2.3.1.0
   Malonyl-acyl-carrierprotein- + 8-methyl-decanoyl-ACP => CO2 + ACP + 10-methyl-3-oxo-dodecanoyl-ACP  (cytosol)
   Genes: fabF and HR49_RS11395 and HR49_RS20075 and fabF

113. 10-methyl-3-oxo-dodecanoyl-ACP:NADP+ oxidoreductase (rxn05372_c0), EC 1.1.1.0
   NADPH + H+ + 10-methyl-3-oxo-dodecanoyl-ACP <=> NADP + 10-methyl-3-hydroxy-dodecanoyl-ACP  (cytosol)
   Genes: HR49_RS03565 and HR49_RS04085 and fabG and HR49_RS17080 and HR49_RS15365 and HR49_RS09965 and fabG and HR49_RS11870 and HR49_RS19360

114. 10-methyl-3-hydroxy-dodecanoyl-ACP hydro-lyase (rxn05373_c0), EC 4.2.1.0
   10-methyl-3-hydroxy-dodecanoyl-ACP => H2O + 10-methyl-trans-dodec-2-enoyl-ACP  (cytosol)

115. 10-methyl-trans-dodec-2-enoyl-ACP:NAD+ oxidoreductase (A-specific) (rxn05436_c0), EC 1.3.1.0
   NADH + H+ + 10-methyl-trans-dodec-2-enoyl-ACP => NAD + 10-methyl-dodecanoyl-ACP  (cytosol)
   Genes: HR49_RS16745

116. 10-methyl-dodecanoyl-ACP:malonyl-[acyl-carrier-protein] C-acyltransferase (decarboxylating) (rxn05375_c0), EC 2.3.1.0
   Malonyl-acyl-carrierprotein- + 10-methyl-dodecanoyl-ACP => CO2 + ACP + 12-methyl-3-oxo-tetra-decanoyl-ACP  (cytosol)
   Genes: fabF and HR49_RS11395 and HR49_RS20075 and fabF